A KEGG organism pathway
Organism: Canis lupus dingo (dingo) (Eukaryotes > Animals > Mammals > Carnivora)
Projected from a reference pathway through KEGG orthologs, so not all of it need apply to this organism.

## Interactions and regulation (reference wiring, genes placed by orthology)
  TSHB/CGA activates TSHR.
  TSHR activates GNAS/112674186 [GNAS] and 112644686 [GNAQ].
  112644686 [GNAQ] activates PLCB3 group (PLCB3, PLCB4, PLCB1, PLCB2).
  PLCB3 group activates Diacylglycerol and D-myo-Inositol 1,4,5-trisphosphate.
  D-myo-Inositol 1,4,5-trisphosphate activates ITPR1/ITPR2/ITPR3.
  Diacylglycerol activates PRKCA/PRKCB/PRKCG.
  PRKCA/PRKCB/PRKCG activates PAX8 and CREB1 group (CREB1, ATF2, ATF4, CREB3L4, CREB3, CREB3L1, CREB3L3, CREB3L2, CREB5, ATF6B).
  CREB1 group induces expression of TG.
  PAX8 induces expression of TG.
  GNAS/112674186 [GNAS] activates ADCY1 group (ADCY1, ADCY2, ADCY3, ADCY4, ADCY5, ADCY6, ADCY7, ADCY8, ADCY9, 112670489 [ADCY1]).
  ADCY1 group activates 3',5'-Cyclic AMP.
  3',5'-Cyclic AMP activates PRKACB/PRKACA.
  PRKACB/PRKACA activates PAX8 and CREB1 group.
  ASGR2/112647494 [ASGR1] binds TG.
  DUOXA2 activates DUOX1/DUOX2.
  3-Iodo-L-tyrosine binds TG.
  3,5-Diiodo-L-tyrosine binds TG.
  Triiodothyronine binds TG.
  Thyroxine binds TG.
  LRP2 binds TG.

## Genes
  GSR (112642636): glutathione reductase, mitochondrial isoform X2 [K00383; EC 1.8.1.7]
  TPO (112664926): thyroid peroxidase isoform X2 [K00431; EC 1.11.1.8]
  GPX7 (112642454): glutathione peroxidase 7 isoform X2 [K00432; EC 1.11.1.9]
  GPX3 (112651953): glutathione peroxidase 3 [K00432; EC 1.11.1.9]
  GPX2 (112657019): glutathione peroxidase 2 [K00432; EC 1.11.1.9]
  112659973: probable glutathione peroxidase 8 isoform X1 [K00432; EC 1.11.1.9]
  GPX8 (112660097): probable glutathione peroxidase 8 isoform X1 [K00432; EC 1.11.1.9]
  GPX1 (112665783): glutathione peroxidase 1 [K00432; EC 1.11.1.9]
  GPX5 (112674373): epididymal secretory glutathione peroxidase [K00432; EC 1.11.1.9]
  GPX6 (112674374): glutathione peroxidase 6 [K00432; EC 1.11.1.9]
  ATP1A4 (112642981): sodium/potassium-transporting ATPase subunit alpha-4 isoform X2 [K01539; EC 7.2.2.13]
  ATP1A3 (112645400): LOW QUALITY PROTEIN: sodium/potassium-transporting ATPase subunit alpha-3 [K01539; EC 7.2.2.13]
  ATP1A1 (112664143): sodium/potassium-transporting ATPase subunit alpha-1 isoform X1 [K01539; EC 7.2.2.13]
  125752062: sodium/potassium-transporting ATPase subunit alpha-2 [K01539; EC 7.2.2.13]
  ATP1B2 (112647439): sodium/potassium-transporting ATPase subunit beta-2 [K01540]
  ATP1B1 (112648670): sodium/potassium-transporting ATPase subunit beta-1 [K01540]
  ATP1B4 (112649320): protein ATP1B4 isoform X1 [K01540]
  ATP1B3 (112661064): sodium/potassium-transporting ATPase subunit beta-3 isoform X1 [K01540]
  PRKCA (112652873): protein kinase C alpha type isoform X1 [K02677; EC 2.7.11.13]
  TSHR (112657489): thyrotropin receptor [K04249]
  PRKACB (112640987): cAMP-dependent protein kinase catalytic subunit beta isoform X1 [K04345; EC 2.7.11.11]
  PRKACA (112666620): cAMP-dependent protein kinase catalytic subunit alpha isoform X1 [K04345; EC 2.7.11.11]
  ATF4 (112667576): cyclic AMP-dependent transcription factor ATF-4 [K04374]
  ATF2 (112668134): cyclic AMP-dependent transcription factor ATF-2 isoform X1 [K04450]
  GNAS (112674185): guanine nucleotide-binding protein G(s) subunit alpha isoforms XLas isoform X1 [K04632]
  112674186: neuroendocrine secretory protein 55 [K04632]
  112644686: guanine nucleotide-binding protein G(q) subunit alpha isoform X2 [K04634]
  ITPR1 (112662581): inositol 1,4,5-trisphosphate receptor type 1 isoform X1 [K04958]
  ITPR2 (112665544): inositol 1,4,5-trisphosphate receptor type 2 isoform X1 [K04959]
  ITPR3 (112641421): inositol 1,4,5-trisphosphate receptor type 3 isoform X3 [K04960]
  TSHB (112664158): thyrotropin subunit beta [K05251]
  PLCB3 (112659377): 1-phosphatidylinositol 4,5-bisphosphate phosphodiesterase beta-3 isoform X1 [K05858; EC 3.1.4.11]
  PLCB4 (112673608): 1-phosphatidylinositol 4,5-bisphosphate phosphodiesterase beta-4 isoform X2 [K05858; EC 3.1.4.11]
  PLCB1 (112673609): 1-phosphatidylinositol 4,5-bisphosphate phosphodiesterase beta-1 isoform X1 [K05858; EC 3.1.4.11]
  PLCB2 (112676127): 1-phosphatidylinositol 4,5-bisphosphate phosphodiesterase beta-2 isoform X5 [K05858; EC 3.1.4.11]
  CREB1 (112656471): cyclic AMP-responsive element-binding protein 1 isoform X1 [K05870]
  LRP2 (112668054): low density lipoprotein-related protein 2 [K06233]
  ADCY1 (112650921): adenylate cyclase type 1 isoform X1 [K08041; EC 4.6.1.1]
  112670489: adenylate cyclase type 1 [K08041; EC 4.6.1.1]
  ADCY2 (112662652): adenylate cyclase type 2 [K08042; EC 4.6.1.1]
  ADCY3 (112664701): adenylate cyclase type 3 [K08043; EC 4.6.1.1]
  ADCY4 (112657036): adenylate cyclase type 4 isoform X5 [K08044; EC 4.6.1.1]
  ADCY5 (112677166): adenylate cyclase type 5 isoform X2 [K08045; EC 4.6.1.1]
  ADCY6 (112678267): adenylate cyclase type 6 isoform X2 [K08046; EC 4.6.1.1]
  ADCY7 (112660528): LOW QUALITY PROTEIN: adenylate cyclase type 7 [K08047; EC 4.6.1.1]
  ADCY8 (112662113): adenylate cyclase type 8 isoform X1 [K08048; EC 4.6.1.1]
  ADCY9 (112640443): adenylate cyclase type 9 isoform X1 [K08049; EC 4.6.1.1]
  CANX (112659714): calnexin [K08054]
  CGA (112658584): glycoprotein hormones alpha chain [K08522]
  CREB5 (112670641): cyclic AMP-responsive element-binding protein 5 isoform X1 [K09047]
  CREB3L4 (112647736): cyclic AMP-responsive element-binding protein 3-like protein 4 [K09048]
  CREB3 (112650165): cyclic AMP-responsive element-binding protein 3 isoform X1 [K09048]
  CREB3L1 (112663293): cyclic AMP-responsive element-binding protein 3-like protein 1 isoform X1 [K09048]
  CREB3L3 (112666968): cyclic AMP-responsive element-binding protein 3-like protein 3 [K09048]
  CREB3L2 (112670436): cyclic AMP-responsive element-binding protein 3-like protein 2 [K09048]
  ATF6B (112641337): cyclic AMP-dependent transcription factor ATF-6 beta isoform X1 [K09049]
  PAX8 (112664378): paired box protein Pax-8 isoform X8 [K09293]
  NKX2-1 (112657637): homeobox protein Nkx-2.1 isoform X4 [K09342]
  FOXE3 (112642218): forkhead box protein E3 [K09398]
  FOXE1 (112650407): LOW QUALITY PROTEIN: forkhead box protein E1 [K09398]
  HSP90B1 (112654292): endoplasmin [K09487]
  HSPA5 (112677202): endoplasmic reticulum chaperone BiP [K09490; EC 5.6.1.10]
  PDIA4 (112651004): protein disulfide-isomerase A4 [K09582; EC 5.3.4.1]
  112647494: asialoglycoprotein receptor 1 [K10063]
  ASGR2 (112647503): asialoglycoprotein receptor 2 [K10064]
  TG (112662107): thyroglobulin [K10809]
  DUOX1 (112676001): dual oxidase 1 isoform X1 [K13411; EC 1.6.3.1, 1.11.1.-]
  DUOX2 (112676004): LOW QUALITY PROTEIN: dual oxidase 2 [K13411; EC 1.6.3.1, 1.11.1.-]
  SLC5A5 (112666729): solute carrier family 5 (sodium/iodide cotransporter), member 5 [K14385]
  SLC26A4 (112661506): solute carrier family 26 (sodium-independent chloride/iodide transporter), member 4 [K14702]
  ALB (112652230): serum albumin [K16141]
  IYD (112644299): iodotyrosine deiodinase 1 [K17231; EC 1.21.1.1]
  DUOXA2 (112676003): dual oxidase maturation factor 2 [K17232]
  PRKCB (112640230): protein kinase C beta type isoform X1 [K19662; EC 2.7.11.13]
  PRKCG (112645036): protein kinase C gamma type [K19663; EC 2.7.11.13]
  TTR (112647911): transthyretin [K20731]
  SERPINA7 (112649518): thyroxine-binding globulin [K20734]

The pathway described above: Thyroid hormone synthesis - Canis lupus dingo (dingo)
KEGG pathway clud04918
Class: Organismal Systems > Endocrine system
